One subsystem of Neisseria bacilliformis 914 NLAC 0 29744 674333 (ModelSEED/AGORA2_models), a genome-scale metabolic model of Neisseria bacilliformis: 7 reactions.
The model file names no subsystems; reactions are grouped by the subsystem or pathway that their identifiers have in BiGG, VMH, KEGG or MetaCyc, so a group may be only a fragment of its pathway.

1. L-alanyl-L-histidine diffusion extracellular to periplasm
   L-alanyl-L-histidine [extracellular] <-> L-alanyl-L-histidine [periplasm]

2. L-alanyl-L-leucine diffusion extracellular to periplasm
   L-alanyl-L-leucine [extracellular] <-> L-alanyl-L-leucine [periplasm]

3. L-alanyl-L-threonine diffusion extracellular to periplasm
   L-alanyl-L-threonine [extracellular] <-> L-alanyl-L-threonine [periplasm]

4. Glycyl-L-glutamine diffusion extracellular to periplasm
   Glycyl-L-glutamine [extracellular] <-> Glycyl-L-glutamine [periplasm]

5. Glycyl-L-glutamate diffusion extracellular to periplasm
   Glycyl-L-glutamate [extracellular] <-> Glycyl-L-glutamate [periplasm]

6. Glycyl-L-methionine diffusion extracellular to periplasm
   Glycyl-L-methionine [extracellular] <-> Glycyl-L-methionine [periplasm]

7. Glycylphenylalanine diffusion extracellular to periplasm
   Glycylphenylalanine [extracellular] <-> Glycylphenylalanine [periplasm]

Subsystem: Transport, Outer Membrane